Benzoxazinoid biosynthesis in Tsukamurella paurometabola (strain ATCC 8368 / DSM 20162 / JCM 10117 / NBRC 16120 / NCTC 13040)
Subsystem of Path2Models BMID000000140812, a genome-scale metabolic model of Tsukamurella paurometabola (strain ATCC 8368 / DSM 20162 / JCM 10117 / NBRC 16120 / NCTC 13040). It holds 1 reaction and 3 genes.
The model assigns no subsystems; reactions are grouped by the KEGG pathway of their KEGG reaction, so a group may be only a fragment of its pathway. Arrows are two-way because the pipeline did not curate directions.

- indole + D-glyceraldehyde 3-phosphate <=> (1S,2R)-1-C-(indol-3-yl)glycerol 3-phosphate(2-) in the intracellular. (1S,2R)-1-C-(indol-3-yl)glycerol 3-phosphate D-glyceraldehyde-3-phosphate-lyase (EC 4.1.2.8, 4.2.1.20), encoded by Tpau_2055 or MetaCyc_GI2W_2074_MONOMER or MetaCyc_GI2W_2075_MONOMER.